Biosynthesis of secondary metabolites - Yinghuangia sp. ASG 101 (part 3 of 3)
KEGG pathway yia01110
Organism: Yinghuangia sp. ASG 101 (Prokaryotes > Bacteria > Actinomycetota > Yinghuangia)
The steps and any description are KEGG's general ones. This genome's genes are matched to them by orthology.

Further reactions
Links Triacylglycerol and 1,2-Diacyl-sn-glycerol. Triacylglycerol + CoA <=> 1,2-Diacyl-sn-glycerol + Acyl-CoA (R02251, EC 2.3.1.20). Catalysed by wax synthase / diacylglycerol O-acyltransferase: LO772_01630.
ADP <=> ATP. ATP + NDP <=> ADP + Nucleoside triphosphate (R00331, EC 2.7.4.6). Catalysed by nucleoside-diphosphate kinase: ndk (LO772_23070).
L-Ornithine <=> L-Glutamate 5-semialdehyde. L-Ornithine + 2-Oxoglutarate <=> L-Glutamate 5-semialdehyde + L-Glutamate (R00667, EC 2.6.1.13). Catalysed by ornithine--oxo-acid transaminase: LO772_08825, rocD (LO772_13595).
L-Glutamate 5-semialdehyde <=> L-Glutamyl 5-phosphate. L-Glutamate 5-semialdehyde + Orthophosphate + NADP+ <=> L-Glutamyl 5-phosphate + NADPH + H+ (R03313, EC 1.2.1.41). Catalysed by glutamate-5-semialdehyde dehydrogenase: LO772_23245.
N-Acetyl-L-glutamate 5-semialdehyde <=> N-Acetyl-L-glutamate 5-phosphate. N-Acetyl-L-glutamate 5-semialdehyde + Orthophosphate + NADP+ <=> N-Acetyl-L-glutamate 5-phosphate + NADPH + H+ (R03443, EC 1.2.1.38). Catalysed by N-acetyl-gamma-glutamyl-phosphate reductase: argC (LO772_28450).
S-Adenosylmethioninamine + Putrescine <=> Spermidine. S-Adenosylmethioninamine + Putrescine <=> 5'-Methylthioadenosine + Spermidine (R01920, EC 2.5.1.16). Catalysed by spermidine synthase: LO772_16950.
sn-Glycerol 3-phosphate <=> Glycerone phosphate. sn-Glycerol 3-phosphate + NAD+ <=> Glycerone phosphate + NADH + H+ (R00842, EC 1.1.1.94). Catalysed by glycerol-3-phosphate dehydrogenase (NAD(P)+): LO772_11430.
sn-Glycerol 3-phosphate <=> Glycerone phosphate. sn-Glycerol 3-phosphate + NADP+ <=> Glycerone phosphate + NADPH + H+ (R00844, EC 1.1.1.94). Catalysed by glycerol-3-phosphate dehydrogenase (NAD(P)+): LO772_11430.
sn-Glycerol 3-phosphate <=> Glycerone phosphate. sn-Glycerol 3-phosphate + FAD <=> Glycerone phosphate + FADH2 (R00848, EC 1.1.5.3). Catalysed by glycerol-3-phosphate dehydrogenase: LO772_13835, LO772_31930.
D-Ribulose 5-phosphate <=> D-Xylulose 5-phosphate (R01529, EC 5.1.3.1). Catalysed by ribulose-phosphate 3-epimerase: rpe (LO772_05350), LO772_27185.
2-Polyprenyl-6-methoxy-1,4-benzoquinone <=> 2-Polyprenyl-3-methyl-6-methoxy-1,4-benzoquinone. 2-Polyprenyl-6-methoxy-1,4-benzoquinone + S-Adenosyl-L-methionine <=> 2-Polyprenyl-3-methyl-6-methoxy-1,4-benzoquinone + S-Adenosyl-L-homocysteine (R08774). Catalysed by demethylmenaquinone methyltransferase / 2-methoxy-6-polyprenyl-1,4-benzoquinol methylase: LO772_14725.
D-Fructose 6-phosphate <=> D-Fructose 1,6-bisphosphate. ATP + D-Fructose 6-phosphate <=> ADP + D-Fructose 1,6-bisphosphate (R00756, EC 2.7.1.11). Catalysed by ATP-dependent phosphofructokinase / diphosphate-dependent phosphofructokinase: LO772_24355.
D-Fructose 1,6-bisphosphate <=> Glycerone phosphate + D-Glyceraldehyde 3-phosphate (R01068, EC 4.1.2.13). Catalysed by fructose-bisphosphate aldolase, class II: fbaA (LO772_16925).
D-Glyceraldehyde 3-phosphate <=> Glycerone phosphate (R01015, EC 5.3.1.1). Catalysed by triosephosphate isomerase (TIM): tpiA (LO772_25125).
D-Glyceraldehyde 3-phosphate <=> 3-Phospho-D-glyceroyl phosphate. D-Glyceraldehyde 3-phosphate + Orthophosphate + NAD+ <=> 3-Phospho-D-glyceroyl phosphate + NADH + H+ (R01061, EC 1.2.1.12). Catalysed by glyceraldehyde 3-phosphate dehydrogenase (phosphorylating): gap (LO772_03025), gap (LO772_25115).
D-Glyceraldehyde 3-phosphate + D-Fructose 6-phosphate <=> D-Erythrose 4-phosphate + D-Xylulose 5-phosphate. D-Fructose 6-phosphate + D-Glyceraldehyde 3-phosphate <=> D-Erythrose 4-phosphate + D-Xylulose 5-phosphate (R01067, EC 2.2.1.1). Catalysed by transketolase: LO772_04760, tkt (LO772_25240).
D-Glyceraldehyde 3-phosphate + Sedoheptulose 7-phosphate <=> D-Xylulose 5-phosphate + D-Ribose 5-phosphate. Sedoheptulose 7-phosphate + D-Glyceraldehyde 3-phosphate <=> D-Ribose 5-phosphate + D-Xylulose 5-phosphate (R01641, EC 2.2.1.1). Catalysed by transketolase: LO772_04760, tkt.
D-Ribose 5-phosphate <=> 5-Phospho-alpha-D-ribose 1-diphosphate. ATP + D-Ribose 5-phosphate <=> AMP + 5-Phospho-alpha-D-ribose 1-diphosphate (R01049, EC 2.7.6.1). Catalysed by ribose-phosphate pyrophosphokinase: LO772_13500.
D-Ribose 5-phosphate <=> D-Ribulose 5-phosphate (R01056, EC 5.3.1.6). Catalysed by ribose 5-phosphate isomerase B: LO772_22990.
D-Glyceraldehyde 3-phosphate + Sedoheptulose 7-phosphate <=> D-Erythrose 4-phosphate + D-Fructose 6-phosphate. Sedoheptulose 7-phosphate + D-Glyceraldehyde 3-phosphate <=> D-Erythrose 4-phosphate + D-Fructose 6-phosphate (R08575, EC 2.2.1.2). Catalysed by transaldolase: tal (LO772_25245).
D-Fructose 6-phosphate <=> D-Fructose 1,6-bisphosphate. D-Fructose 1,6-bisphosphate + H2O <=> D-Fructose 6-phosphate + Orthophosphate (R00762, EC 3.1.3.11). Catalysed by fructose-1,6-bisphosphatase II: glpX (LO772_20960).
D-Fructose 6-phosphate <=> D-Fructose 1,6-bisphosphate. Diphosphate + D-Fructose 6-phosphate <=> Orthophosphate + D-Fructose 1,6-bisphosphate (R00764, EC 2.7.1.90). Catalysed by ATP-dependent phosphofructokinase / diphosphate-dependent phosphofructokinase: LO772_24355.
2-Oxoadipate <=> Glutaryl-CoA. 2-Oxoadipate + CoA + NAD+ <=> Glutaryl-CoA + CO2 + NADH + H+ (R01933, EC 1.2.1.-). Catalysed by dihydrolipoyl dehydrogenase: lpdA.
Indole <=> L-Tryptophan. L-Serine + Indole <=> L-Tryptophan + H2O (R00674, EC 4.2.1.20). Catalysed by tryptophan synthase alpha chain: trpA, LO772_32560; tryptophan synthase beta chain: trpB.
Urea <=> Urea-1-carboxylate. ATP + Urea + HCO3- <=> ADP + Orthophosphate + Urea-1-carboxylate (R00774, EC 6.3.4.6). Catalysed by urea/guanidine carboxylase: uca (LO772_07690).
Urea-1-carboxylate <=> CO2. Urea-1-carboxylate + H2O <=> 2 CO2 + 2 Ammonia (R00005, EC 3.5.1.54). Catalysed by allophanate hydrolase: atzF (LO772_02755), atzF (LO772_07685).
L-Arginine <=> L-Citrulline. L-Arginine + H2O <=> L-Citrulline + Ammonia (R00552, EC 3.5.3.6). Catalysed by arginine deiminase: LO772_09690.
L-Arginine <=> Agmatine. L-Arginine <=> Agmatine + CO2 (R00566, EC 4.1.1.19). Catalysed by arginine decarboxylase: LO772_31600.
Propanoyl-CoA <=> (S)-Methylmalonyl-CoA. ATP + Propanoyl-CoA + HCO3- <=> ADP + Orthophosphate + (S)-Methylmalonyl-CoA (R01859, EC 6.4.1.3). Catalysed by acetyl-CoA/propionyl-CoA/long-chain acyl-CoA carboxylase, biotin carboxylase, biotin carboxyl carrier protein: LO772_13130; acetyl-CoA/propionyl-CoA carboxylase carboxyl transferase subunit: LO772_11140; propionyl-CoA/long-chain acyl-CoA carboxylase carboxyl transferase subunit: LO772_13095.
Prephenate <=> 3-(4-Hydroxyphenyl)pyruvate. Prephenate + NAD+ <=> 3-(4-Hydroxyphenyl)pyruvate + CO2 + NADH + H+ (R01728, EC 1.3.1.12). Catalysed by prephenate dehydrogenase: LO772_01455, LO772_25820.
Isocitrate <=> Oxalosuccinate. Isocitrate + NADP+ <=> Oxalosuccinate + NADPH + H+ (R01899, EC 1.1.1.42). Catalysed by isocitrate dehydrogenase: LO772_28445.
Oxalosuccinate <=> 2-Oxoglutarate. Oxalosuccinate <=> 2-Oxoglutarate + CO2 (R00268, EC 1.1.1.42). Catalysed by isocitrate dehydrogenase: LO772_28445.
(S)-Malate <=> Fumarate. (S)-Malate <=> Fumarate + H2O (R01082, EC 4.2.1.2). Catalysed by fumarate hydratase, class I: LO772_20935; fumarate hydratase, class II: LO772_20900.
alpha-D-Glucose 6-phosphate <=> beta-D-Glucose 6-phosphate (R02739, EC 5.3.1.9). Catalysed by glucose-6-phosphate isomerase: pgi (LO772_03060).
beta-D-Glucose 6-phosphate <=> D-Glucono-1,5-lactone 6-phosphate. beta-D-Glucose 6-phosphate + NADP+ <=> D-Glucono-1,5-lactone 6-phosphate + NADPH + H+ (R02736, EC 1.1.1.363, 1.1.1.49). Catalysed by glucose-6-phosphate 1-dehydrogenase: zwf (LO772_25255).
D-Glucono-1,5-lactone 6-phosphate <=> 6-Phospho-D-gluconate. D-Glucono-1,5-lactone 6-phosphate + H2O <=> 6-Phospho-D-gluconate (R02035, EC 3.1.1.31). Catalysed by 6-phosphogluconolactonase: pgl (LO772_25265).
6-Phospho-D-gluconate <=> D-Ribulose 5-phosphate. 6-Phospho-D-gluconate + NADP+ <=> D-Ribulose 5-phosphate + CO2 + NADPH + H+ (R01528, EC 1.1.1.44). Catalysed by 6-phosphogluconate dehydrogenase: gndA (LO772_00760), gnd (LO772_17900).
6-Phospho-D-gluconate <=> D-Ribulose 5-phosphate. 6-Phospho-D-gluconate + NAD+ <=> D-Ribulose 5-phosphate + CO2 + NADH + H+ (R10221, EC 1.1.1.343). Catalysed by 6-phosphogluconate dehydrogenase: gndA, gnd.
beta-D-Glucose 6-phosphate <=> D-Glucono-1,5-lactone 6-phosphate. beta-D-Glucose 6-phosphate + NAD+ <=> D-Glucono-1,5-lactone 6-phosphate + NADH + H+ (R10907, EC 1.1.1.363). Catalysed by glucose-6-phosphate 1-dehydrogenase: zwf.
alpha-D-Glucose 6-phosphate <=> beta-D-Fructose 6-phosphate (R02740, EC 5.3.1.9). Catalysed by glucose-6-phosphate isomerase: pgi.
alpha-D-Glucose 6-phosphate <=> D-Fructose 6-phosphate (R13199, EC 5.3.1.9). Catalysed by glucose-6-phosphate isomerase: pgi.
D-Glucose 6-phosphate <=> D-Glucose. ATP + D-Glucose <=> ADP + D-Glucose 6-phosphate (R00299, EC 2.7.1.2). Catalysed by glucokinase: glk (LO772_17270); glucokinase: LO772_02615, LO772_03915, LO772_24320, LO772_30135.
D-Gluconic acid <=> 6-Phospho-D-gluconate. ATP + D-Gluconic acid <=> ADP + 6-Phospho-D-gluconate (R01737, EC 2.7.1.12). Catalysed by gluconokinase: LO772_06415.
D-Glucose 6-phosphate <=> D-Fructose 6-phosphate (R00771, EC 5.3.1.9). Catalysed by glucose-6-phosphate isomerase: pgi.
D-Glucose 6-phosphate <=> 1D-myo-Inositol 3-phosphate (R07324, EC 5.5.1.4). Catalysed by myo-inositol-1-phosphate synthase: LO772_18030.
1D-myo-Inositol 3-phosphate <=> myo-Inositol. 1D-myo-Inositol 3-phosphate + H2O <=> myo-Inositol + Orthophosphate (R01187, EC 3.1.3.25). Catalysed by myo-inositol-1(or 4)-monophosphatase: LO772_09835, LO772_27155.
myo-Inositol <=> 2,4,6/3,5-Pentahydroxycyclohexanone. myo-Inositol + NAD+ <=> 2,4,6/3,5-Pentahydroxycyclohexanone + NADH + H+ (R01183, EC 1.1.1.18). Catalysed by myo-inositol 2-dehydrogenase / D-chiro-inositol 1-dehydrogenase: LO772_34770.
Starch <=> D-Glucose 1-phosphate. Starch + Orthophosphate <=> Amylose + D-Glucose 1-phosphate (R02111, EC 2.4.1.1). Catalysed by glycogen phosphorylase: glgP (LO772_11825); 4-alpha-glucanotransferase: malQ (LO772_22945).
Starch <=> Maltose + Dextrin. Starch <=> Dextrin + Maltose (R02112, EC 3.2.1.1). Catalysed by maltose alpha-D-glucosyltransferase / alpha-amylase: treS (LO772_11835).
Maltodextrin <=> Maltose. Maltodextrin + H2O <=> Maltose (R11262, EC 3.2.1.1). Catalysed by maltose alpha-D-glucosyltransferase / alpha-amylase: treS.
alpha,alpha-Trehalose <=> D-Glucose. alpha,alpha-Trehalose + Orthophosphate <=> D-Glucose + beta-D-Glucose 1-phosphate (R02727, EC 2.4.1.64). Catalysed by alpha,alpha-trehalose phosphorylase: LO772_15435.
L-Homoserine <=> O-Succinyl-L-homoserine. Succinyl-CoA + L-Homoserine <=> CoA + O-Succinyl-L-homoserine (R01777, EC 2.3.1.46). Catalysed by homoserine O-acetyltransferase/O-succinyltransferase: LO772_32770, LO772_33015.
O-Succinyl-L-homoserine <=> Succinate + L-Cystathionine. O-Succinyl-L-homoserine + L-Cysteine <=> L-Cystathionine + Succinate (R03260, EC 2.5.1.48). Catalysed by cystathionine gamma-synthase: LO772_20780.
Succinate <=> Succinyl-CoA. ATP + Succinate + CoA <=> ADP + Orthophosphate + Succinyl-CoA (R00405, EC 6.2.1.5). Catalysed by succinyl-CoA synthetase alpha subunit: sucD (LO772_13690); succinyl-CoA synthetase beta subunit: sucC (LO772_13695).
Succinate <=> Fumarate. Quinone + Succinate <=> Hydroquinone + Fumarate (R02164, EC 1.3.5.1). Catalysed by succinate dehydrogenase flavoprotein subunit: LO772_01770, sdhA (LO772_13325), LO772_21150; succinate dehydrogenase iron-sulfur subunit: LO772_01775, LO772_13330, LO772_21145; succinate dehydrogenase cytochrome b subunit: LO772_01765, sdhC (LO772_13315); succinate dehydrogenase membrane anchor subunit: LO772_13320.
L-Threonine <=> Glycine. L-Threonine <=> Glycine + Acetaldehyde (R00751, EC 4.1.2.48). Catalysed by threonine aldolase: LO772_24370, LO772_29330.
L-Threonine <=> 2-Oxobutanoate. L-Threonine <=> 2-Oxobutanoate + Ammonia (R00996, EC 4.3.1.19). Catalysed by threonine dehydratase: LO772_05780, ilvA, LO772_34370.
Penicillin <=> 6-Aminopenicillanate. Penicillin + H2O <=> Carboxylate + 6-Aminopenicillanate (R02170, EC 3.5.1.11). Catalysed by penicillin G amidase: LO772_20520.
Penicillin <=> Penicilloic acid. Penicillin + H2O <=> Penicilloic acid (R06363, EC 3.5.2.6). Catalysed by beta-lactamase class A: bla (LO772_00955), LO772_34160.
Fe-coproporphyrin III <=> Coproporphyrin III. Fe-coproporphyrin III + 2 H+ <=> Coproporphyrin III + Fe2+ (R11329, EC 4.99.1.9). Catalysed by protoporphyrin/coproporphyrin ferrochelatase: LO772_09840.
Aminofructose 6-phosphate <=> Iminoerythrose 4-phosphate. Aminofructose 6-phosphate + D-Ribose 5-phosphate <=> Iminoerythrose 4-phosphate + Sedoheptulose 7-phosphate (R06590, EC 2.2.1.1). Catalysed by transketolase: LO772_04760, tkt.
5-Amino-5-deoxy-3-dehydroshikimate <=> 3-Amino-5-hydroxybenzoate. 5-Amino-5-deoxy-3-dehydroshikimate <=> 3-Amino-5-hydroxybenzoate + H2O (R06595, EC 4.2.1.144). Catalysed by 3-amino-5-hydroxybenzoate synthase: LO772_07395.
Kanosamine <=> Kanosamine 6-phosphate. ATP + Kanosamine <=> ADP + Kanosamine 6-phosphate (R06588, EC 2.7.1.179). Catalysed by kanosamine 6-kinase: LO772_07405.
AMP <=> ADP. ATP + AMP <=> 2 ADP (R00127, EC 2.7.4.3). Catalysed by adenylate kinase: LO772_14040.
IMP <=> 1-(5'-Phosphoribosyl)-5-formamido-4-imidazolecarboxamide. IMP + H2O <=> 1-(5'-Phosphoribosyl)-5-formamido-4-imidazolecarboxamide (R01127, EC 3.5.4.10). Catalysed by phosphoribosylaminoimidazolecarboxamide formyltransferase / IMP cyclohydrolase: purH (LO772_13655).
IMP <=> Xanthosine 5'-phosphate. IMP + NAD+ + H2O <=> Xanthosine 5'-phosphate + NADH + H+ (R01130, EC 1.1.1.205). Catalysed by IMP dehydrogenase: LO772_13840, guaB (LO772_13845).
Xanthosine 5'-phosphate <=> Xanthine. Xanthosine 5'-phosphate + Diphosphate <=> Xanthine + 5-Phospho-alpha-D-ribose 1-diphosphate (R02142, EC 2.4.2.8). Catalysed by hypoxanthine phosphoribosyltransferase: hpt (LO772_19635).
Xanthosine <=> Xanthine. Xanthosine + Orthophosphate <=> Xanthine + alpha-D-Ribose 1-phosphate (R02297, EC 2.4.2.1). Catalysed by purine-nucleoside phosphorylase: LO772_13150.
Sulfate <=> Adenylyl sulfate. ATP + Sulfate <=> Diphosphate + Adenylyl sulfate (R00529, EC 2.7.7.4). Catalysed by bifunctional enzyme CysN/CysC: cysN (LO772_07060), cysN (LO772_16685); sulfate adenylyltransferase subunit 1: LO772_09300; sulfate adenylyltransferase subunit 2: cysD (LO772_07065), cysD (LO772_09295), cysD (LO772_16680), cysD (LO772_29940).
L-Asparagine <=> L-Aspartate. ATP + L-Aspartate + L-Glutamine + H2O <=> AMP + Diphosphate + L-Asparagine + L-Glutamate (R00578, EC 6.3.5.4). Catalysed by asparagine synthase (glutamine-hydrolysing): LO772_04185.
Ethanol <=> Acetaldehyde. Ethanol + NAD+ <=> Acetaldehyde + NADH + H+ (R00754, EC 1.1.1.1). Catalysed by alcohol dehydrogenase: LO772_15620; S-(hydroxymethyl)glutathione dehydrogenase / alcohol dehydrogenase: LO772_02250, LO772_10565, LO772_25345; alcohol dehydrogenase, propanol-preferring: LO772_04830, LO772_33965.
5-Phosphoribosylamine <=> 5-Phospho-alpha-D-ribose 1-diphosphate. 5-Phosphoribosylamine + Diphosphate + L-Glutamate <=> L-Glutamine + 5-Phospho-alpha-D-ribose 1-diphosphate + H2O (R01072, EC 2.4.2.14). Catalysed by amidophosphoribosyltransferase: purF (LO772_16815).
L-Leucine <=> 4-Methyl-2-oxopentanoate. L-Leucine + 2-Oxoglutarate <=> 4-Methyl-2-oxopentanoate + L-Glutamate (R01090, EC 2.6.1.42). Catalysed by branched-chain amino acid aminotransferase: LO772_11535, LO772_18500, LO772_27960.
Butanoyl-CoA <=> Crotonoyl-CoA. Butanoyl-CoA + FAD <=> FADH2 + Crotonoyl-CoA (R01175, EC 1.3.8.7). Catalysed by acyl-CoA dehydrogenase: LO772_05995, LO772_06045, LO772_06860, LO772_16045, LO772_29155, LO772_31080, LO772_33305, LO772_34675.
alpha-D-Glucose <=> beta-D-Glucose (R01602, EC 5.1.3.3). Catalysed by aldose 1-epimerase: LO772_29200.
beta-D-Glucose <=> beta-D-Glucose 6-phosphate. ATP + beta-D-Glucose <=> ADP + beta-D-Glucose 6-phosphate (R01600, EC 2.7.1.2). Catalysed by glucokinase: glk; glucokinase: LO772_02615, LO772_03915, LO772_24320, LO772_30135.
beta-D-Glucose <=> beta-D-Glucose 6-phosphate. Polyphosphate + beta-D-Glucose <=> Polyphosphate + beta-D-Glucose 6-phosphate (R02187, EC 2.7.1.63). Catalysed by polyphosphate glucokinase: LO772_22800.
Apo-[acyl-carrier protein] <=> Acyl-carrier protein. CoA + Apo-[acyl-carrier protein] <=> Adenosine 3',5'-bisphosphate + Acyl-carrier protein (R01625, EC 2.7.8.7). Catalysed by holo-[acyl-carrier protein] synthase: LO772_13940; enterobactin synthetase component D / holo-[acyl-carrier protein] synthase: LO772_04610.
alpha-D-Glucose <=> alpha-D-Glucose 6-phosphate. ATP + alpha-D-Glucose <=> ADP + alpha-D-Glucose 6-phosphate (R01786, EC 2.7.1.2). Catalysed by glucokinase: glk; glucokinase: LO772_02615, LO772_03915, LO772_24320, LO772_30135.
alpha-D-Glucose <=> alpha-D-Glucose 6-phosphate. Polyphosphate + alpha-D-Glucose <=> Polyphosphate + alpha-D-Glucose 6-phosphate (R02189, EC 2.7.1.63). Catalysed by polyphosphate glucokinase: LO772_22800.
N-Acetylornithine <=> N-Acetyl-L-glutamate 5-semialdehyde. N-Acetylornithine + 2-Oxoglutarate <=> N-Acetyl-L-glutamate 5-semialdehyde + L-Glutamate (R02283, EC 2.6.1.11). Catalysed by acetylornithine/N-succinyldiaminopimelate aminotransferase: LO772_28465.
Bilirubin beta-diglucuronide <=> D-Urobilinogen. Bilirubin beta-diglucuronide + 2 H2O + 3 Reduced acceptor <=> D-Urobilinogen + 2 D-Glucuronate + 3 Acceptor (R04979, EC 3.2.1.31). Catalysed by beta-glucuronidase: uidA (LO772_29250).
Prunasin <=> Mandelonitrile. Prunasin + H2O <=> Mandelonitrile + D-Glucose (R02558, EC 3.2.1.21). Catalysed by beta-glucosidase: LO772_02805, LO772_33255; beta-glucosidase: LO772_00280, LO772_04045, LO772_09165, LO772_31425.
Long-chain alcohol <=> Wax ester. Long-chain acyl-CoA + Long-chain alcohol <=> CoA + Wax ester (R13459, EC 2.3.1.75). Catalysed by wax synthase / diacylglycerol O-acyltransferase: LO772_01630.
Prunasin <=> Amygdalin. Prunasin + D-Glucose <=> Amygdalin + H2O (R02985, EC 3.2.1.21). Catalysed by beta-glucosidase: LO772_02805, LO772_33255; beta-glucosidase: LO772_00280, LO772_04045, LO772_09165, LO772_31425.
(S)-3-Hydroxybutanoyl-CoA <=> Crotonoyl-CoA. (S)-3-Hydroxybutanoyl-CoA <=> Crotonoyl-CoA + H2O (R03026, EC 4.2.1.17). Catalysed by enoyl-CoA hydratase: LO772_02170, LO772_03820, LO772_04445, LO772_11765, LO772_33955.
(S)-2-Methylbutanoyl-CoA <=> 2-Methylbut-2-enoyl-CoA. (S)-2-Methylbutanoyl-CoA + Acceptor <=> 2-Methylbut-2-enoyl-CoA + Reduced acceptor (R03172, EC 1.3.8.5, 1.3.8.7). Catalysed by acyl-CoA dehydrogenase: LO772_05995, LO772_06045, LO772_06860, LO772_16045, LO772_29155, LO772_31080, LO772_33305, LO772_34675; short-chain 2-methylacyl-CoA dehydrogenase: LO772_08555.
Links (S)-2-Methylbutanoyl-CoA and CoA. (S)-2-Methylbutanoyl-CoA + Enzyme N6-(dihydrolipoyl)lysine <=> CoA + [Dihydrolipoyllysine-residue (2-methylpropanoyl)transferase] S-(2-methylbutanoyl)dihydrolipoyllysine (R03174, EC 2.3.1.168). Catalysed by 2-oxoisovalerate dehydrogenase E2 component (dihydrolipoyl transacylase): LO772_17345.
5-Phosphoribosylamine <=> 5'-Phosphoribosylglycinamide. ATP + 5-Phosphoribosylamine + Glycine <=> ADP + Orthophosphate + 5'-Phosphoribosylglycinamide (R04144, EC 6.3.4.13). Catalysed by phosphoribosylamine---glycine ligase: purD (LO772_16875).
5'-Phosphoribosylglycinamide <=> 5'-Phosphoribosyl-N-formylglycinamide. 10-Formyltetrahydrofolate + 5'-Phosphoribosylglycinamide <=> Tetrahydrofolate + 5'-Phosphoribosyl-N-formylglycinamide (R04325, EC 2.1.2.2). Catalysed by phosphoribosylglycinamide formyltransferase 1: purN (LO772_13660).
5'-Phosphoribosyl-N-formylglycinamide <=> 2-(Formamido)-N1-(5'-phosphoribosyl)acetamidine. ATP + 5'-Phosphoribosyl-N-formylglycinamide + L-Glutamine + H2O <=> ADP + Orthophosphate + 2-(Formamido)-N1-(5'-phosphoribosyl)acetamidine + L-Glutamate (R04463, EC 6.3.5.3). Catalysed by phosphoribosylformylglycinamidine synthase subunit PurS: purS (LO772_16840); phosphoribosylformylglycinamidine synthase subunit PurQ / glutaminase: purQ; phosphoribosylformylglycinamidine synthase subunit PurL: purL (LO772_16830).
2-(Formamido)-N1-(5'-phosphoribosyl)acetamidine <=> Aminoimidazole ribotide. ATP + 2-(Formamido)-N1-(5'-phosphoribosyl)acetamidine <=> ADP + Orthophosphate + Aminoimidazole ribotide (R04208, EC 6.3.3.1). Catalysed by phosphoribosylformylglycinamidine cyclo-ligase: purM (LO772_16810).
Aminoimidazole ribotide <=> 5-Carboxyamino-1-(5-phospho-D-ribosyl)imidazole. ATP + Aminoimidazole ribotide + HCO3- <=> ADP + Orthophosphate + 5-Carboxyamino-1-(5-phospho-D-ribosyl)imidazole (R07404, EC 6.3.4.18). Catalysed by 5-(carboxyamino)imidazole ribonucleotide synthase: LO772_21480.
5-Carboxyamino-1-(5-phospho-D-ribosyl)imidazole <=> 1-(5-Phospho-D-ribosyl)-5-amino-4-imidazolecarboxylate (R07405, EC 5.4.99.18). Catalysed by 5-(carboxyamino)imidazole ribonucleotide mutase: purE (LO772_21485).
1-(5-Phospho-D-ribosyl)-5-amino-4-imidazolecarboxylate <=> 1-(5'-Phosphoribosyl)-5-amino-4-(N-succinocarboxamide)-imidazole. ATP + 1-(5-Phospho-D-ribosyl)-5-amino-4-imidazolecarboxylate + L-Aspartate <=> ADP + Orthophosphate + 1-(5'-Phosphoribosyl)-5-amino-4-(N-succinocarboxamide)-imidazole (R04591, EC 6.3.2.6). Catalysed by phosphoribosylaminoimidazole-succinocarboxamide synthase: LO772_16860.
1-(5'-Phosphoribosyl)-5-amino-4-(N-succinocarboxamide)-imidazole <=> 1-(5'-Phosphoribosyl)-5-amino-4-imidazolecarboxamide. 1-(5'-Phosphoribosyl)-5-amino-4-(N-succinocarboxamide)-imidazole <=> Fumarate + 1-(5'-Phosphoribosyl)-5-amino-4-imidazolecarboxamide (R04559, EC 4.3.2.2). Catalysed by adenylosuccinate lyase: purB (LO772_05675).
1-(5'-Phosphoribosyl)-5-amino-4-imidazolecarboxamide <=> 1-(5'-Phosphoribosyl)-5-formamido-4-imidazolecarboxamide. 10-Formyltetrahydrofolate + 1-(5'-Phosphoribosyl)-5-amino-4-imidazolecarboxamide <=> Tetrahydrofolate + 1-(5'-Phosphoribosyl)-5-formamido-4-imidazolecarboxamide (R04560, EC 2.1.2.3). Catalysed by phosphoribosylaminoimidazolecarboxamide formyltransferase / IMP cyclohydrolase: purH.
(2S,3S)-3-Hydroxy-2-methylbutanoyl-CoA <=> 2-Methylbut-2-enoyl-CoA. (2S,3S)-3-Hydroxy-2-methylbutanoyl-CoA <=> 2-Methylbut-2-enoyl-CoA + H2O (R04204, EC 4.2.1.17). Catalysed by enoyl-CoA hydratase: LO772_02170, LO772_03820, LO772_04445, LO772_11765, LO772_33955.
2-Octaprenyl-6-methoxy-1,4-benzoquinone <=> 2-Octaprenyl-3-methyl-6-methoxy-1,4-benzoquinone. 2-Octaprenyl-6-methoxy-1,4-benzoquinone + S-Adenosyl-L-methionine <=> 2-Octaprenyl-3-methyl-6-methoxy-1,4-benzoquinone + S-Adenosyl-L-homocysteine (R04990). Catalysed by demethylmenaquinone methyltransferase / 2-methoxy-6-polyprenyl-1,4-benzoquinol methylase: LO772_14725.
Diplopterol <=> Squalene. Squalene + H2O <=> Diplopterol (R07323, EC 4.2.1.129). Catalysed by squalene-hopene/tetraprenyl-beta-curcumene cyclase: shc (LO772_08835), LO772_31665.
Butanoyl-CoA <=> Crotonoyl-CoA. Butanoyl-CoA + NADP+ <=> Crotonoyl-CoA + NADPH + H+ (R09738, EC 1.3.1.86). Catalysed by crotonyl-CoA reductase: ccrA (LO772_11890).
dTDP-6-deoxy-beta-L-talose <=> dTDP-L-rhamnose (R10279, EC 5.1.3.25). Catalysed by dTDP-L-rhamnose 4-epimerase: LO772_07575.
Very-long-chain acyl-CoA <=> Very-long-chain alpha-carboxyacyl-CoA. ATP + Very-long-chain acyl-CoA + HCO3- <=> ADP + Orthophosphate + Very-long-chain alpha-carboxyacyl-CoA (R13256, EC 6.4.1.-). Catalysed by acetyl-CoA/propionyl-CoA/long-chain acyl-CoA carboxylase, biotin carboxylase, biotin carboxyl carrier protein: LO772_13130; propionyl-CoA/long-chain acyl-CoA carboxylase carboxyl transferase subunit: LO772_13095.
Bilirubin <=> Biliverdin. Bilirubin + Oxidised coenzyme F420-(gamma-Glu)n <=> Biliverdin + Reduced coenzyme F420-(gamma-Glu)n (R12481, EC 1.3.98.-). Catalysed by F420H(2)-dependent biliverdin reductase: LO772_16975.
Links Very-long-chain acyl-[acyl-carrier protein] and Very-long-chain trans-2-enoyl-[acyl-carrier protein]. Very-long-chain acyl-[acyl-carrier protein] + NAD+ <=> Very-long-chain trans-2-enoyl-[acyl-carrier protein] + NADH + H+ (R13265, EC 1.3.1.118). Catalysed by meromycolic acid enoyl-[acyl-carrier protein] reductase: fabI.
UDP-glucose <=> D-Glucose 1-phosphate. UTP + D-Glucose 1-phosphate <=> Diphosphate + UDP-glucose (R00289, EC 2.7.7.9). Catalysed by UTP--glucose-1-phosphate uridylyltransferase: LO772_20530.
D-Fructose <=> D-Fructose 6-phosphate. ATP + D-Fructose <=> ADP + D-Fructose 6-phosphate (R00760, EC 2.7.1.4). Catalysed by fructokinase: LO772_21950.
Sucrose <=> D-Fructose. Sucrose + H2O <=> D-Fructose + D-Glucose (R00801, EC 3.2.1.20). Catalysed by alpha-glucosidase: LO772_22920.
UDP-glucose <=> alpha,alpha'-Trehalose 6-phosphate. UDP-glucose + alpha-D-Glucose 6-phosphate <=> UDP + alpha,alpha'-Trehalose 6-phosphate (R02737, EC 2.4.1.15). Catalysed by trehalose 6-phosphate synthase: LO772_15400.
alpha,alpha'-Trehalose 6-phosphate <=> alpha,alpha-Trehalose. alpha,alpha'-Trehalose 6-phosphate + H2O <=> alpha,alpha-Trehalose + Orthophosphate (R02778, EC 3.1.3.12). Catalysed by trehalose 6-phosphate phosphatase: otsB (LO772_15405).
UDP-3-ketoglucose <=> UDP-kanosamine. UDP-3-ketoglucose + L-Glutamate <=> UDP-kanosamine + 2-Oxoglutarate (R06586, EC 2.6.1.-). Catalysed by 3-amino-5-hydroxybenzoate synthase: LO772_07395.
(S)-3-Methyl-2-oxopentanoic acid + Enzyme N6-(lipoyl)lysine <=> [Dihydrolipoyllysine-residue (2-methylpropanoyl)transferase] S-(2-methylbutanoyl)dihydrolipoyllysine + CO2 (R04225, EC 1.2.4.4). Catalysed by 2-oxoisovalerate dehydrogenase E1 component subunit alpha: pdhA (LO772_17355); 2-oxoisovalerate dehydrogenase E1 component subunit beta: LO772_17350.
Prephytoene diphosphate <=> all-trans-Phytoene + Diphosphate (R07270, EC 2.5.1.32). Catalysed by 15-cis-phytoene synthase: hpnD.
Enzyme N6-(dihydrolipoyl)lysine + NAD+ <=> Enzyme N6-(lipoyl)lysine + NADH + H+ (R07618, EC 1.8.1.4). Catalysed by dihydrolipoyl dehydrogenase: lpdA.
Long-chain acyl-[acyl-carrier protein] + NAD+ <=> Long-chain trans-2-enoyl-[acyl-carrier protein] + NADH + H+ (R13261, EC 1.3.1.118). Catalysed by meromycolic acid enoyl-[acyl-carrier protein] reductase: fabI.

Other genes on the map
ppdK (LO772_23595): pyruvate, phosphate dikinase [K01006; EC 2.7.9.1]
LO772_29030: lysine N(6)-hydroxylase\/L-ornithine N(5)-oxygenase family protein [K10531; EC 1.14.13.195, 1.14.13.196]

Modules complete in this genome
Valine/isoleucine biosynthesis, pyruvate => valine / 2-oxobutanoate => isoleucine (M00019)
C10-C20 isoprenoid biosynthesis, bacteria (M00364)
C10-C20 isoprenoid biosynthesis, archaea (M00365)
Histidine biosynthesis, PRPP => histidine (M00026)
Pantothenate biosynthesis, valine/L-aspartate => pantothenate (M00119)
Threonine biosynthesis, aspartate => homoserine => threonine (M00018)
Heme biosynthesis, plants and bacteria, glutamate => heme (M00121)
C5 isoprenoid biosynthesis, non-mevalonate pathway (M00096)
Leucine biosynthesis, 2-oxoisovalerate => 2-oxoisocaproate (M00432)
Siroheme biosynthesis, glutamyl-tRNA => siroheme (M00846)
Ornithine-ammonia cycle (M00978)

Related pathways
Glycolysis / Gluconeogenesis; Citrate cycle (TCA cycle); Pentose phosphate pathway; Ascorbate and aldarate metabolism; Ubiquinone and other terpenoid-quinone biosynthesis; Arginine biosynthesis; Purine metabolism; Alanine, aspartate and glutamate metabolism; Tetracycline biosynthesis; Glycine, serine and threonine metabolism; Monobactam biosynthesis; Cysteine and methionine metabolism; Valine, leucine and isoleucine degradation; Valine, leucine and isoleucine biosynthesis; Lysine biosynthesis; Penicillin and cephalosporin biosynthesis; Carbapenem biosynthesis; Histidine metabolism; Tryptophan metabolism; Phenylalanine, tyrosine and tryptophan biosynthesis; Novobiocin biosynthesis; Phenazine biosynthesis; Cyanoamino acid metabolism; Starch and sucrose metabolism; Streptomycin biosynthesis; Polyketide sugar unit biosynthesis; Acarbose and validamycin biosynthesis; Glycerophospholipid metabolism; alpha-Linolenic acid metabolism; Glyoxylate and dicarboxylate metabolism; Butanoate metabolism; Riboflavin metabolism; Pantothenate and CoA biosynthesis; Porphyrin metabolism; Terpenoid backbone biosynthesis; Carotenoid biosynthesis; Sesquiterpenoid and triterpenoid biosynthesis; Biosynthesis of various plant secondary metabolites; Biosynthesis of ansamycins; Type I polyketide structures; Biosynthesis of siderophore group nonribosomal peptides; Biosynthesis of vancomycin group antibiotics; Biosynthesis of type II polyketide backbone; Biosynthesis of type II polyketide products
